Polyamine Metabolism in Bacillus subtilis subsp. subtilis str. 168
Subsystem of Bacillus_subtilis_subsp._subtilis_str._168_SEED_model (yw595/SEED), a genome-scale metabolic model of Bacillus subtilis subsp. subtilis str. 168. It holds 5 reactions and 6 genes.

1. L-Arginine carboxy-lyase, EC 4.1.1.19
   L-Arginine + H+ -> CO2 + Agmatine  (cytosol)
   Genes: (peg.1465) or (peg.27)

2. Agmatine amidinohydrolase, EC 3.5.3.11
   H2O + Agmatine <-> Urea + Putrescine  (cytosol)
   Genes: peg.3755

3. S-Adenosylmethioninamine:putrescine 3-aminopropyltransferase, EC 2.5.1.16
   Putrescine + S-Adenosylmethioninamine <-> H+ + 5-Methylthioadenosine + Spermidine  (cytosol)
   Genes: peg.3756

4. Methylthioadenosine methylthioribohydrolase, EC 3.2.2.9
   H2O + 5-Methylthioadenosine <-> Adenine + 5-Methylthio-D-ribose  (cytosol)
   Genes: peg.2730

5. S-Adenosyl-L-methionine carboxy-lyase, EC 4.1.1.50
   S-Adenosyl-L-methionine + H+ -> CO2 + S-Adenosylmethioninamine  (cytosol)
   Genes: peg.2904

Genes: peg.1465, peg.27, peg.3756, peg.2904, peg.2730, peg.3755